# Steroid degradation - Pseudomonas aeruginosa DK2
KEGG pathway pdk00984
Organism: Pseudomonas aeruginosa DK2 (Prokaryotes > Bacteria > other Gammaproteobacteria > Pseudomonas)
The steps and any description are KEGG's general ones. This genome's genes are matched to them by orthology.
Class: Metabolism > Xenobiotics biodegradation and metabolism

## Reactions
* 3-[(3aS,4S,5R,7aS)-5-Hydroxy-7a-methyl-1-oxooctahydro-1H-inden-4-yl]-3-oxopropanoyl-CoA => Acetyl-CoA + (3aS,4S,5R,7aS)-5-Hydroxy-7a-methyl-1-oxooctahydro-1H-indene-4-carboxyl-CoA. 3-[(3aS,4S,5R,7aS)-5-Hydroxy-7a-methyl-1-oxooctahydro-1H-inden-4-yl]-3-oxopropanoyl-CoA + CoA <=> (3aS,4S,5R,7aS)-5-Hydroxy-7a-methyl-1-oxooctahydro-1H-indene-4-carboxyl-CoA + Acetyl-CoA (R13479, EC 2.3.1.16). Catalysed by acetyl-CoA acyltransferase: PADK2_06990, fadA (PADK2_09280), PADK2_09660.
* 9-Carboxy-6-methyl-3,7-dioxononanoyl-CoA => Acetyl-CoA + 7-Carboxy-4-methyl-5-oxoheptanoyl-CoA. 9-Carboxy-6-methyl-3,7-dioxononanoyl-CoA + CoA <=> 7-Carboxy-4-methyl-5-oxoheptanoyl-CoA + Acetyl-CoA (R13483, EC 2.3.1.16). Catalysed by acetyl-CoA acyltransferase: PADK2_06990, fadA, PADK2_09660.
* (25R)-3-Oxocholest-4-en-26-oyl-CoA <=> (25S)-3-Oxocholest-4-en-26-oyl-CoA (R13462, EC 5.1.99.4). Catalysed by alpha-methylacyl-CoA racemase: PADK2_19700.
* 3,24-Dioxocholest-4-en-26-oyl-CoA => Propanoyl-CoA + 3-Oxochol-4-en-24-oyl-CoA. 3,24-Dioxocholest-4-en-26-oyl-CoA + CoA <=> 3-Oxochol-4-en-24-oyl-CoA + Propanoyl-CoA (R13467, EC 2.3.1.16). Catalysed by acetyl-CoA acyltransferase: PADK2_06990, fadA, PADK2_09660.
* 3,22-Dioxochol-4-en-24-oyl-CoA => Acetyl-CoA + 3-Oxopregnene-20-carboxyl-CoA. 3,22-Dioxochol-4-en-24-oyl-CoA + CoA <=> 3-Oxopregnene-20-carboxyl-CoA + Acetyl-CoA (R13471, EC 2.3.1.16). Catalysed by acetyl-CoA acyltransferase: PADK2_06990, fadA, PADK2_09660.
